Lysine degradation in Prochlorococcus marinus (strain MIT 9515)
Subsystem of Path2Models BMID000000142030, a genome-scale metabolic model of Prochlorococcus marinus (strain MIT 9515). It holds 1 reaction and 1 gene.
The model assigns no subsystems; reactions are grouped by the KEGG pathway of their KEGG reaction, so a group may be only a fragment of its pathway. Arrows are two-way because the pipeline did not curate directions.

1. L-lysine carboxy-lyase (cadaverine-forming), EC 4.1.1.18
   H(+) + L-lysinium(1+) ⇌ CO(2) + cadaverine  (intracellular)
   Genes: P9515_RS05680